One subsystem of AGORA2 Escherichia coli H591, a genome-scale metabolic model of Escherichia coli H591, version 2.01: 34 reactions and 38 genes.

1. 3-hydroxycinnamate hydroxylase, EC 1.14.13.-
   3-hydroxycinnamic acid + H+ + NADH + O2 → 2,3-dihydroxicinnamic acid + H2O + NAD+  (cytosol)
   Genes: ECPG_RS21780

2. 2,3-dihydroxycinnamate 1,2-dioxygenase, EC 1.13.11.16
   2,3-dihydroxicinnamic acid + O2 → H+ + 2-hydroxy-6-ketononatrienedioate  (cytosol)
   Genes: ECPG_RS21775

3. 2-hydroxy-6-ketononotrienedioate hydrolase, EC 3.7.1.14
   H2O + 2-hydroxy-6-ketononatrienedioate → Fumarate + H+ + 2-Oxopent-4-enoate  (cytosol)
   Genes: ECPG_RS21770

4. 2-oxopent-4-enoate hydratase, EC 4.2.1.80
   H2O + 2-Oxopent-4-enoate → 4-Hydroxy-2-oxopentanoate  (cytosol)
   Genes: WP_000160724.1 or ECPG_RS21765

5. 4-hydroxy-2-oxopentanoate aldolase, EC 4.1.3.39
   4-Hydroxy-2-oxopentanoate → Acetaldehyde + Pyruvate  (cytosol)
   Genes: (ECPG_RS21755 or WP_001013499.1) or (ECPG_RS21755 or WP_001013499.1)

6. 3-(3-hydroxy-phenyl)propionate hydroxylase, EC 1.14.13.-
   3-(3-hydroxy-phenyl)propionate + H+ + NADH + O2 → 3-(2,3-Dihydroxyphenyl)propanoate + H2O + NAD+  (cytosol)
   Genes: ECPG_RS21780

7. 2,3-dihydroxypheylpropionate 1,2-dioxygenase, EC 1.13.11.16
   3-(2,3-Dihydroxyphenyl)propanoate + O2 → H+ + 2-Hydroxy-6-oxonona-2,4-diene-1,9-dioate  (cytosol)
   Genes: ECPG_RS21775

8. 2-hydroxy-6-ketonona-2,4-dienedioic acid hydrolase, EC 3.7.1.-
   H2O + 2-Hydroxy-6-oxonona-2,4-diene-1,9-dioate → H+ + 2-Oxopent-4-enoate + Succinate  (cytosol)
   Genes: ECPG_RS21770

9. Cinnamate dioxygenase, EC 1.14.12.19, 1.14.12.-
   trans-Cinnamate + H+ + NADH + O2 → cis-3-(3-carboxyethenyl)-3,5-cyclohexadiene-1,2-diol + NAD+  (cytosol)
   Genes: ECPG_RS10555 or ECPG_RS10550

10. 2,3-dihydroxycinnamate dehydrogenase, EC 1.3.1.87
   cis-3-(3-carboxyethenyl)-3,5-cyclohexadiene-1,2-diol + NAD+ → 2,3-dihydroxicinnamic acid + H+ + NADH  (cytosol)
   Genes: ECPG_RS10540

11. 3-deoxy-D-arabino-heptulosonate 7-phosphate synthetase, EC 4.1.2.15
   D-Erythrose 4-phosphate + H2O + Phosphoenolpyruvate → 2-Dehydro-3-deoxy-D-arabino-heptonate 7-phosphate + phosphate  (cytosol)
   Genes: unknown gene and (ECPG_RS14915 or ECPG_RS10265 or ECPG_RS19930) and unknown gene

12. 3-dehydroquinate synthase, EC 4.2.3.4
   2-Dehydro-3-deoxy-D-arabino-heptonate 7-phosphate → 3-Dehydroquinate + phosphate  (cytosol)
   Genes: WP_000439846.1 or ECPG_RS06285

13. 3-dehydroquinate dehydratase, irreversible, EC 4.2.1.10
   3-Dehydroquinate → 3-Dehydroshikimate + H2O  (cytosol)
   Genes: ECPG_RS14970

14. shikimate dehydrogenase, EC 1.1.1.25
   3-Dehydroshikimate + H+ + NADPH ⇌ NADP+ + Shikimate  (cytosol)
   Genes: ECPG_RS06750 or ECPG_RS14975 or WP_000451211.1 or WP_000383460.1

15. shikimate:NAD+ 3-oxidoreductase
   NAD+ + Shikimate ⇌ 3-Dehydroshikimate + H+ + NADH  (cytosol)
   Genes: WP_000383460.1

16. shikimate kinase, EC 2.7.1.71
   ATP + Shikimate → ADP + H+ + Shikimate 5-phosphate  (cytosol)
   Genes: 656408.3.3802_1.peg

17. 3-phosphoshikimate 1-carboxyvinyltransferase, EC 2.5.1.19
   Phosphoenolpyruvate + Shikimate 5-phosphate ⇌ 5-O-(1-Carboxyvinyl)-3-phosphoshikimate + phosphate  (cytosol)
   Genes: 656408.3.970_6.peg

18. chorismate synthase, EC 4.2.3.5
   5-O-(1-Carboxyvinyl)-3-phosphoshikimate → chorismate + phosphate  (cytosol)
   Genes: 656408.3.2576_9.peg

19. chorismate mutase, EC 5.4.99.5
   chorismate → Prephenate  (cytosol)
   Genes: 656408.3.2890_10_13.peg or 656408.3.2891_10_23.peg

20. L-arogenate aminotransferase
   L-Arogenate + 2-Oxoglutarate ⇌ L-glutamate + Prephenate  (cytosol)
   Genes: ECPG_RS07725 or WP_001297164.1

21. Phenylalanine Transaminase, EC 2.6.1.1, 2.6.1.42, 2.6.1.5, 2.6.1.57, 2.6.1.58, 2.6.1.9
   2-Oxoglutarate + L-phenylalanine ⇌ L-glutamate + keto-phenylpyruvate  (cytosol)
   Genes: 656408.3.2218_20.peg or 656408.3.4549_16.peg or 656408.3.4825_21.peg or 656408.3.992_21.peg

22. Phenylpyruvate:Oxygen Oxidoreductase (Hydroxylating, Decarboxylating), EC 1.13.11.27
   O2 + keto-phenylpyruvate → 2-Hydroxyphenylacetate + CO2  (cytosol)
   Genes: ECPG_RS02140 or ECPG_RS02140

23. L-arogenate:2-oxoglutarate aminotransferase, EC 2.6.1.57
   L-Arogenate + Oxaloacetate ⇌ L-aspartate + Prephenate  (cytosol)
   Genes: 656408.3.2218_20.peg or 656408.3.4549_16.peg or 656408.3.4825_21.peg or 656408.3.992_21.peg

24. prephenate dehydratase, EC 4.2.1.51
   H+ + Prephenate → CO2 + H2O + keto-phenylpyruvate  (cytosol)
   Genes: 656408.3.2890_10_13.peg

25. L-quinate:NADP+ 3-oxidoreductase
   NADP+ + Quinate ⇌ 3-Dehydroquinate + H+ + NADPH  (cytosol)
   Genes: WP_000383460.1

26. Quinate:NAD+ 5-oxidoreductase
   NAD+ + Quinate ⇌ 3-Dehydroquinate + H+ + NADH  (cytosol)
   Genes: WP_000383460.1

27. Melilotate 3-monooxygenase, EC 1.14.13.4
   H+ + Melilotate + NADH + O2 → 3-(2,3-Dihydroxyphenyl)propanoate + H2O + NAD+  (cytosol)
   Genes: ECPG_RS21780

28. L-Phenylalanine Carboxy-Lyase, EC 4.1.1.28, 4.1.1.53
   H+ + L-phenylalanine → CO2 + 2-phenylethanamine  (cytosol)
   Genes: ECPG_RS03405 or WP_001005579.1

29. Phenylpropanoate Dioxygenase, EC 1.14.12.19
   H+ + NADH + O2 + Phenylpropanoate → cis-3-(3-carboxyethyl)-3,5-cyclohexadiene-1,2-diol + NAD+  (cytosol)
   Genes: ECPG_RS10555 or ECPG_RS10550 or (ECPG_RS10545 and ECPG_RS10535)

30. 2,3-dihydroxyphenylpropionate dehydrogenase, EC 1.3.1.87
   cis-3-(3-carboxyethyl)-3,5-cyclohexadiene-1,2-diol + NAD+ → 3-(2,3-Dihydroxyphenyl)propanoate + H+ + NADH  (cytosol)
   Genes: ECPG_RS10540

31. Phenylacetaldehyde:NAD+ Oxidoreductase Phenylalanine Metabolism Styrene Degradation, EC 1.2.1.5
   H2O + NAD+ + phenylacetaldehyde → 2 H+ + NADH + phenylacetate  (cytosol)
   Genes: ECPG_RS16360

32. Phenylacetate Coenzyme A Ligase, EC 6.2.1.30
   ATP + CoA + phenylacetate → AMP + phenylacetyl-CoA(4-) + Diphosphate  (cytosol)
   Genes: ECPG_RS16290

33. predicted multicomponent oxygenase/reductase subunit for phenylacetic acid degradation, EC 1.14.13.149
   H2O + O2 + phenylacetyl-CoA(4-) → cis-dihydrodiol derivative of phenylacetyl-CoA  (cytosol)

34. Beta-ketoadipyl-CoA thiolase, EC 2.3.1.16
   CoA + cis-dihydrodiol derivative of phenylacetyl-CoA + H2O → Acetyl-CoA + 3-hydroxyadipyl-CoA  (cytosol)

Subsystem: Phenylalanine metabolism